Cardiolipin Biosynthesis CL(i-12:0/a-15:0/a-21:0/a-15:0)[rac] (SMP0415431)

Organism: Mus musculus
Category: Metabolite Pathway / Metabolic

Description
Cardiolipin (CL) is an important component of the inner mitochondrial membrane where it constitutes about 20% of the total lipid composition. It is essential for the optimal function of numerous enzymes that are involved in mitochondrial energy metabolism (Wikipedia). Cardiolipin biosynthesis occurs mainly in the mitochondria, but there also exists an alternative synthesis route for CDP-diacylglycerol that takes place in the endoplasmic reticulum. This second route may supplement this pathway. All membrane-localized enzymes are coloured dark green in the image. First, dihydroxyacetone phosphate (or glycerone phosphate) from glycolysis is used by the cytosolic enzyme glycerol-3-phosphate dehydrogenase [NAD(+)] to synthesize sn-glycerol 3-phosphate. Second, the mitochondrial outer membrane enzyme glycerol-3-phosphate acyltransferase esterifies an acyl-group to the sn-1 position of sn-glycerol 3-phosphate to form 1-acyl-sn-glycerol 3-phosphate (lysophosphatidic acid or LPA). Third, the enzyme 1-acyl-sn-glycerol-3-phosphate acyltransferase converts LPA into phosphatidic acid (PA or 1,2-diacyl-sn-glycerol 3-phosphate) by esterifying an acyl-group to the sn-2 position of the glycerol backbone. PA is then transferred to the inner mitochondrial membrane to continue cardiolipin synthesis. Fourth, magnesium-dependent phosphatidate cytidylyltransferase catalyzes the conversion of PA into CDP-diacylglycerol. Fifth, CDP-diacylglycerol--glycerol-3-phosphate 3-phosphatidyltransferase synthesizes phosphatidylglycerophosphate (PGP). Sixth, phosphatidylglycerophosphatase and protein-tyrosine phosphatase dephosphorylates PGP to form phosphatidylglycerol (PG). Last, cardiolipin synthase catalyzes the synthesis of cardiolipin by transferring a phosphatidyl group from a second CDP-diacylglycerol to PG. It requires a divalent metal cation cofactor.

Reactions among these elements
1. Dihydroxyacetone phosphate + NADH => Glycerol 3-phosphate + NAD; catalyst: Glycerol-3-phosphate dehydrogenase [NAD(+)], cytoplasmic (Gpd1)
2. Isododecanoyl-CoA + Glycerol 3-phosphate => Coenzyme A + LysoPA(i-12:0/0:0); catalyst: Glycerol-3-phosphate acyltransferase
3. LysoPA(i-12:0/0:0) + Anteisopentadecanoyl-CoA => PA(i-12:0/a-15:0) + Coenzyme A; catalyst: 1-Acyl-sn-glycerol-3-phosphate acyltransferase epsilon
4. Cytidine triphosphate + PA(i-12:0/a-15:0) => Pyrophosphate + CDP-DG(i-12:0/a-15:0); catalyst: Phosphatidate cytidylyltransferase 2
5. CDP-DG(i-12:0/a-15:0) + Glycerol 3-phosphate => PGP(i-12:0/a-15:0) + Cytidine monophosphate; catalyst: CDP-diacylglycerol--glycerol-3-phosphate 3-phosphatidyltransferase, mitochondrial

Proteins
Glycerol-3-phosphate dehydrogenase [NAD(+)], cytoplasmic (Gpd1, P13707); Glycerol-3-phosphate dehydrogenase [NAD(+)], cytoplasmic (Gpd1, Q5DTS5); 1-Acyl-sn-glycerol-3-phosphate acyltransferase epsilon (Agpat5, Q9D1E8); 1-acyl-sn-glycerol-3-phosphate acyltransferase epsilon (Agpat5, Q8CGN6); Phosphatidate cytidylyltransferase 2 (Cds2, Q99L43); Phosphatidate cytidylyltransferase 2 (Cds2, Q6NSU1); CDP-diacylglycerol--glycerol-3-phosphate 3-phosphatidyltransferase, mitochondrial (Pgs1, Q8BHF7); CDP-diacylglycerol--glycerol-3-phosphate 3-phosphatidyltransferase, mitochondrial (Pgs1, Q8R4R7); Phosphatidylglycerophosphatase and protein-tyrosine phosphatase 1 (Ptpmt1, Q66GT5); Phosphatidylglycerophosphatase and protein-tyrosine phosphatase 1 (Ptpmt1, Q9D622); Glycerol-3-phosphate acyltransferase; Cardiolipin synthase

Genes in the diagram
Gpam, Crls1

Metabolites
Anteisopentadecanoyl-CoA; CDP-DG(a-21:0/a-15:0); CDP-DG(i-12:0/a-15:0); Coenzyme A; Cytidine monophosphate; Cytidine triphosphate; Dihydroxyacetone phosphate; Glycerol 3-phosphate; Hydrogen Ion; Isododecanoyl-CoA; LysoPA(i-12:0/0:0); NAD; NADH; PA(i-12:0/a-15:0); PG(16:0/16:0); PGP(i-12:0/a-15:0); Phosphate; Pyrophosphate; Water

References
PMID 3027100, PMID 3755721, PMID 3015943, PMID 1721057, PMID 16682971, PMID 16141072